workspaceFinalTests12thSep (franciscozorrilla/Chalmers-iGEM2018): Propanoate metabolism
Organism: an organism or community that the file does not name
13 reactions and 41 genes.

reaction | equation | compartment | EC | gene rule | PMID
HMR_3800 | 2-oxobutyrate + CoA + NAD+ -> CO2 + H+ + NADH + propanoyl-CoA | system | 1.2.7.2 | - | -
HMR_0153 | AMP + PPi + propanoyl-CoA <-> ATP + CoA + propanoate | system | 3.1.2.2, 6.2.1.1, 6.2.1.17 | ACSS3 or ACSS2 or ACSS1 | -
HMR_4459 | ATP + propanoate <-> PPi + propinol adenylate | system | 6.2.1.1, 6.2.1.17 | ACSS3 or ACSS2 or ACSS1 | -
HMR_4331 | AMP + propanoyl-CoA <-> CoA + propinol adenylate | system | 6.2.1.1, 6.2.1.17 | ACSS3 or ACSS2 or ACSS1 | -
HMR_3212 | FAD + propanoyl-CoA <-> acrylyl-CoA + FADH2 | system | 1.3.99.3 | ACAD10 or ACADM or ACADS or ACAD8 or ACAD9 or ACADSB or ACAD11 | -
HMR_8078 | H2O + OAA + propanoyl-CoA -> 2-methylcitrate + CoA | system | - | - | -
HMR_4105 | malonyl-CoA -> acetyl-CoA + CO2 | system | 4.1.1.9 | MLYCD | -
HMR_4464 | acetoacetate -> acetone + CO2 | system | 4.1.1.4 | - | -
HMR_4741 | 3-hydroxypropionyl-CoA + H2O -> CoA + hydracrylate | system | 3.1.2.4 | HIBCH | -
HMR_4497 | hydracrylate + NAD+ -> 3-oxopropanoate + H+ + NADH | system | 1.1.1.59 | DHCR24 | -
HMR_4282 | 3-oxopropanoate + CoA + NAD+ -> acetyl-CoA + CO2 + H+ + NADH | system | 1.2.1.18, 1.2.1.27 | ALDH6A1 | -
3-Oxopropionyl Coenzyme A:NAD+ Oxidoreductase | H+ + malonyl-CoA + NADPH <-> H2O + NADP+ + 3-oxopropionyl-CoA | system | - | - | -
HMR 9804 | 3-hydroxypropionyl-CoA + NADP+ <-> H+ + NADPH + 3-oxopropionyl-CoA | system | 1.1.1.- | HSD17B14 or HSD3B7 or DHRS2 or HTATIP2 or HSD17B8 or RDH10 or MDH1B or RDH12 or CBR4 or CTBP1 or RDH13 or BDH2 or HSD11B1L or SDR9C7 or SDR16C5 or HSD11B2 or SDR42E2 or SDR42E1 or WWOX or AKR1C1 or ENSG00000196326 or ADH5 or AKR1B10 or HSD17B11 or AKR1C4 or HSD17B8 or HSD17B8 or AKR1B15 or HSD17B8 or HSD17B8 or HSD17B8 or RDH14 | -